One subsystem of SRR9274673.asm1 (Gibbons-Lab/2021_microbiome_course_data), a genome-scale metabolic model of an organism or community that the file does not name: 5 reactions and 3 genes.
The model file names no subsystems; reactions are grouped by the subsystem or pathway that their identifiers have in BiGG, VMH, KEGG or MetaCyc, so a group may be only a fragment of its pathway.

1. Nicotinate-mononucleotide adenylyltransferase, EC 6.3.5.1
   ATP + Deamino-NAD+ + L-Glutamine + H2O => AMP + L-Glutamate + H+ + NAD+ + Diphosphate  (cytosol)
   Genes: k141_78_183

2. Nicotinamide ribonucleotide phosphohydrolase, EC 3.1.3.-, 3.1.3.5
   H2O + NMN => Phosphate + N Ribosylnicotinamide  (cytosol)
   Genes: k141_39_32

3. Purine nucleoside phosphorylase, EC 2.4.2.1
   Phosphate + N Ribosylnicotinamide <=> H+ + Nicotinamide + Alpha-D-Ribose 1-phosphate  (cytosol)
   Genes: k141_238_11

4. Nucleotide phosphatase, EC 2.4.2.1
   H+ + Nicotinate + Alpha-D-Ribose 1-phosphate => Nicotinate D-ribonucleoside + Phosphate  (cytosol)
   Genes: k141_238_11

5. 5'-nucleotidase, EC 3.1.3.-, 3.1.3.5
   H2O + Nicotinate D-ribonucleotide => Nicotinate D-ribonucleoside + Phosphate  (cytosol)
   Genes: k141_39_32

Genes: k141_78_183, k141_39_32, k141_238_11

Subsystem: NAD Metabolism